# De Novo Triacylglycerol Biosynthesis TG(22:0/18:0/i-16:0) (SMP0036151, PW037053)

Organism: Homo sapiens
Category: Metabolite Pathway / Metabolic

## Description
A triglyceride (TG, triacylglycerol, TAG, or triacylglyceride) is an ester derived from glycerol and three fatty acids. Triglycerides are the main constituents of body fat in humans and other animals, as well as vegetable fat. They are also present in the blood to enable the bidirectional transference of adipose fat and blood glucose from the liver, and are a major component of human skin oils. (Wikipedia) De novo biosynthesis of triglycerides is also known as the phosphatidic acid pathway, and it is mainly associated with the liver and adipose tissue. All membrane-localized enzymes are coloured dark green in the image. First, dihydroxyacetone phosphate (or glycerone phosphate) from glycolysis is used by the cytosolic enzyme glycerol-3-phosphate dehydrogenase [NAD(+)] to synthesize sn-glycerol 3-phosphate. Second, the mitochondrial outer membrane enzyme glycerol-3-phosphate acyltransferase esterifies an acyl-group to the sn-1 position of sn-glycerol 3-phosphate to form 1-acyl-sn-glycerol 3-phosphate (lysophosphatidic acid or LPA). The next three steps are localized to the endoplasmic reticulum membrane. The enzyme 1-acyl-sn-glycerol-3-phosphate acyltransferase converts LPA into phosphatidic acid (1,2-diacyl-sn-glycerol 3-phosphate) by esterifying an acyl-group to the sn-2 position of the glycerol backbone. Next, magnesium-dependent phosphatidate phosphatase catalyzes the conversion of phosphatidic acid into diacylglycerol. Last, the enzyme diacylglycerol O-acyltransferase synthesizes triacylglycerol from diacylglycerol and a fatty acyl-CoA.

## Reactions
1. NADH + Dihydroxyacetone phosphate + Hydrogen Ion => NAD + Glycerol 3-phosphate; enzyme: Glycerol-3-phosphate dehydrogenase [NAD(+)], cytoplasmic (GPD1)
2. Docosanoyl-CoA + Glycerol 3-phosphate => Coenzyme A + LPA(22:0/0:0); enzyme: Glycerol-3-phosphate acyltransferase 1, mitochondrial (GPAM)
3. Stearoyl-CoA + LPA(22:0/0:0) => Coenzyme A + PA(22:0/18:0); enzyme: 1-acyl-sn-glycerol-3-phosphate acyltransferase alpha (AGPAT1)
4. Water + PA(22:0/18:0) => DG(22:0/18:0/0:0) + Phosphate; enzyme: Phosphatidate phosphatase LPIN1 (LPIN1)
5. Isohexadecanoyl-CoA + DG(22:0/18:0/0:0) => Coenzyme A + TG(22:0/18:0/i-16:0); enzyme: Diacylglycerol O-acyltransferase 1 (DGAT1)

## Linked pathways
Glycolysis via Dihydroxyacetone phosphate

## Proteins
Glycerol-3-phosphate acyltransferase 1, mitochondrial (GPAM, Q9HCL2); Glycerol-3-phosphate dehydrogenase [NAD(+)], cytoplasmic (GPD1, P21695); 1-acyl-sn-glycerol-3-phosphate acyltransferase alpha (AGPAT1, Q99943); Diacylglycerol O-acyltransferase 1 (DGAT1, O75907); Phosphatidate phosphatase LPIN1 (LPIN1, Q14693)

## Metabolites
Coenzyme A; DG(22:0/18:0/0:0); Dihydroxyacetone phosphate; Docosanoyl-CoA; Glycerol 3-phosphate; Hydrogen Ion; Isohexadecanoyl-CoA; LPA(22:0/0:0); NAD; NADH; PA(22:0/18:0); Phosphate; Stearoyl-CoA; TG(22:0/18:0/i-16:0); Water

## References
PMID 18238778, PMID 21873652, PMID 16214399, PMID 8944226, PMID 24549054, PMID 7772607, PMID 14702039, PMID 17974005